KBase model GCF_000347635.1: Fatty acid biosynthesis
Organism: Paraglaciecola psychrophila 170
22 reactions and 33 genes.
The model file names no subsystems; reactions are grouped by the subsystem or pathway that their identifiers have in BiGG, VMH, KEGG or MetaCyc, so a group may be only a fragment of its pathway.

- ATP + H2CO3 + Holo-[carboxylase] <-> ADP + Phosphate + H+ + Carboxybiotin-carboxyl-carrier protein in the cytosol. biotin-carboxyl-carrier-protein:carbon-dioxide ligase (ADP-forming) (EC 6.3.4.14), encoded by C427_RS00665 and C427_RS21955.
- CoA + H+ + hexadecanoyl-acp <-> Palmitoyl-CoA + ACP in the cytosol. [Acyl-carrier-protein] acetyltransferase, encoded by C427_RS11580.
- H+ + Malonyl-CoA + ACP <-> CoA + Malonyl-acyl-carrierprotein- in the cytosol. Malonyl-CoA:[acyl-carrier-protein] S-malonyltransferase (EC 2.3.1.39, 2.3.1.85, 2.3.1.86), encoded by C427_RS11580.
- Butyryl-ACP + Malonyl-acyl-carrierprotein- -> CO2 + 3-Oxohexanoyl-[acp] + ACP in the cytosol. butyryl-[acyl-carrier protein]:malonyl-[acyl-carrier-protein] C-acyltransferase (decarboxylating) (EC 2.3.1.179, 2.3.1.180, 2.3.1.41), encoded by (C427_RS18520 and C427_RS11575 and C427_RS11595 and C427_RS06250) or C427_RS05600.
- NADP + D-3-Hydroxyhexanoyl-[acp] <-> NADPH + 3-Oxohexanoyl-[acp] in the cytosol. (3R)-3-Hydroxyhexanoyl-[acyl-carrier-protein]:NADP+ oxidoreductase (EC 1.1.1.100, 2.3.1.85, 2.3.1.86), encoded by C427_RS19565 and C427_RS11900 and C427_RS16700 and C427_RS02505 and C427_RS10990 and C427_RS18530 and C427_RS07500 and C427_RS15475 and C427_RS01575 and C427_RS10695 and C427_RS11585.
- Acetyl-CoA + ACP <-> CoA + Acetyl-ACP in the cytosol. acetyl-CoA:[acyl-carrier-protein] S-acetyltransferase (EC 2.3.1.179, 2.3.1.180, 2.3.1.38), encoded by C427_RS11595 and C427_RS11575 and C427_RS18520 and C427_RS06250.
- Malonyl-acyl-carrierprotein- + Acetyl-ACP -> CO2 + Acetoacetyl-ACP + ACP in the cytosol. Acyl-[acyl-carrier-protein]:malonyl-[acyl-carrier-protein] C-acyltransferase (decarboxylating) (EC 2.3.1.179, 2.3.1.180, 2.3.1.41), encoded by (C427_RS11595 and C427_RS11575 and C427_RS18520 and C427_RS06250) or C427_RS05600.
- NADP + (R)-3-Hydroxybutanoyl-[acyl-carrier protein] <-> NADPH + Acetoacetyl-ACP in the cytosol. (3R)-3-Hydroxybutanoyl-[acyl-carrier protein]:NADP+ oxidoreductase (EC 1.1.1.100, 2.3.1.85, 2.3.1.86), encoded by C427_RS19565 and C427_RS11900 and C427_RS16700 and C427_RS02505 and C427_RS10990 and C427_RS18530 and C427_RS07500 and C427_RS15475 and C427_RS01575 and C427_RS10695 and C427_RS11585.
- H2O + 2 NADP + CO2 + Myristoyl-ACP + ACP -> 2 NADPH + 2 H+ + Dodecanoyl-ACP + Malonyl-acyl-carrierprotein- in the cytosol. fatty-acyl-ACP synthase (n-C14:0ACP), mitochondrial, no gene assigned.
- Dodecanoyl-ACP + Malonyl-acyl-carrierprotein- -> CO2 + 3-oxotetradecanoyl-acp + ACP in the cytosol. dodecanoyl-[acyl-carrier-protein]:malonyl-[acyl-carrier-protein] C-acyltransferase (decarboxylating) (EC 2.3.1.179, 2.3.1.180, 2.3.1.41), encoded by (C427_RS11595 and C427_RS11575 and C427_RS18520 and C427_RS06250) or C427_RS05600.
- NADP + HMA <-> NADPH + 3-oxotetradecanoyl-acp in the cytosol. (3R)-3-Hydroxytetradecanoyl-[acyl-carrier-protein]:NADP+ oxidoreductase (EC 1.1.1.100, 2.3.1.85, 2.3.1.86), encoded by C427_RS19565 and C427_RS11900 and C427_RS16700 and C427_RS02505 and C427_RS10990 and C427_RS18530 and C427_RS07500 and C427_RS15475 and C427_RS01575 and C427_RS10695 and C427_RS11585.
- H+ + Hexanoyl-ACP + Malonyl-acyl-carrierprotein- -> CO2 + 3-oxooctanoyl-acp + ACP in the cytosol. hexanoyl-[acyl-carrier protein]:malonyl-[acyl-carrier-protein] C-acyltransferase (decarboxylating) (EC 2.3.1.179, 2.3.1.180, 2.3.1.41), encoded by (C427_RS11595 and C427_RS11575 and C427_RS18520 and C427_RS06250) or C427_RS05600.
- NADP + (R)-3-Hydroxyoctanoyl-[acyl-carrier protein] <-> NADPH + H+ + 3-oxooctanoyl-acp in the cytosol. (3R)-3-Hydroxyoctanoyl-[acyl-carrier-protein]:NADP+ oxidoreductase (EC 1.1.1.100, 2.3.1.85, 2.3.1.86), encoded by C427_RS19565 and C427_RS11900 and C427_RS16700 and C427_RS02505 and C427_RS10990 and C427_RS18530 and C427_RS07500 and C427_RS15475 and C427_RS01575 and C427_RS10695 and C427_RS11585.
- Decanoyl-ACP + Malonyl-acyl-carrierprotein- -> CO2 + 3-oxododecanoyl-acp + ACP in the cytosol. Decanoyl-[acyl-carrier protein]:malonyl-[acyl-carrier-protein] C-acyltransferase (decarboxylating) (EC 2.3.1.179, 2.3.1.180, 2.3.1.41), encoded by (C427_RS18520 and C427_RS11575 and C427_RS11595 and C427_RS06250) or C427_RS05600.
- NADP + D-3-Hydroxydodecanoyl-[acp] <-> NADPH + 3-oxododecanoyl-acp in the cytosol. (3R)-3-Hydroxydodecanoyl-[acyl-carrier-protein]:NADP+ oxidoreductase (EC 1.1.1.100, 2.3.1.85, 2.3.1.86), encoded by C427_RS19565 and C427_RS11900 and C427_RS16700 and C427_RS02505 and C427_RS10990 and C427_RS18530 and C427_RS07500 and C427_RS15475 and C427_RS01575 and C427_RS10695 and C427_RS11585.
- Myristoyl-ACP + Malonyl-acyl-carrierprotein- -> CO2 + 3-oxohexadecanoyl-acp + ACP in the cytosol. Tetradecanoyl-[acyl-carrier protein]:malonyl-[acyl-carrier-protein] C-acyltransferase (decarboxylating) (EC 2.3.1.179, 2.3.1.180, 2.3.1.41), encoded by (C427_RS11595 and C427_RS11575 and C427_RS18520 and C427_RS06250) or C427_RS05600.
- NADP + R-3-hydroxypalmitoyl-acyl-carrierprotein- <-> NADPH + 3-oxohexadecanoyl-acp in the cytosol. (3R)-3-Hydroxypalmitoyl-[acyl-carrier-protein]:NADP+ oxidoreductase (EC 1.1.1.100, 2.3.1.85, 2.3.1.86), encoded by C427_RS19565 and C427_RS11900 and C427_RS16700 and C427_RS02505 and C427_RS10990 and C427_RS18530 and C427_RS07500 and C427_RS15475 and C427_RS01575 and C427_RS10695 and C427_RS11585.
- Octanoyl-ACP + Malonyl-acyl-carrierprotein- -> CO2 + 3-oxodecanoyl-acp + ACP in the cytosol. Octanoyl-[acyl-carrier protein]:malonyl-[acyl-carrier-protein] C-acyltransferase (decarboxylating) (EC 2.3.1.179, 2.3.1.180, 2.3.1.41), encoded by (C427_RS11595 and C427_RS11575 and C427_RS18520 and C427_RS06250) or C427_RS05600.
- NADP + (R)-3-Hydroxydecanoyl-[acyl-carrier protein] <-> NADPH + H+ + 3-oxodecanoyl-acp in the cytosol. (3R)-3-Hydroxydecanoyl-[acyl-carrier-protein]:NADP+ oxidoreductase (EC 1.1.1.100, 2.3.1.85, 2.3.1.86), encoded by C427_RS19565 and C427_RS11900 and C427_RS16700 and C427_RS02505 and C427_RS10990 and C427_RS18530 and C427_RS07500 and C427_RS15475 and C427_RS01575 and C427_RS10695 and C427_RS11585.
- ATP + CoA + hexadecenoate -> PPi + AMP + Hexadecenoyl-CoA in the cytosol. fatty-acid--CoA ligase (hexadecenoate), peroxisomal, encoded by C427_RS18730 and C427_RS22725 and C427_RS08735 and C427_RS01235 and C427_RS11155 and C427_RS19095 and C427_RS07495 and C427_RS02730 and C427_RS13100 and C427_RS23970 and C427_RS23965 and C427_RS11350 and C427_RS15480.
- ATP + CoA + Palmitate -> PPi + AMP + H+ + Palmitoyl-CoA in the cytosol. Palmitate:CoA ligase (AMP-forming) (EC 6.2.1.3), encoded by C427_RS18730 and C427_RS22725 and C427_RS08735 and C427_RS11350 and C427_RS01235 and C427_RS19095 and C427_RS07495 and C427_RS02730 and C427_RS23970 and C427_RS13100 and C427_RS23965 and C427_RS15480 and C427_RS11155.
- ATP + Acetyl-CoA + H2CO3 <-> ADP + Phosphate + H+ + Malonyl-CoA in the cytosol. Acetyl-CoA:carbon-dioxide ligase (ADP-forming) (EC 6.4.1.2), encoded by C427_RS07080.